Pathway: Protein export - Streptococcus agalactiae CJB111
KEGG pathway sagj03060
Organism: Streptococcus agalactiae CJB111 (Prokaryotes > Bacteria > Bacilli > Streptococcus)
Projected from a reference pathway through KEGG orthologs, so not all of it need apply to this organism.
Class: Genetic Information Processing > Folding, sorting and degradation

The protein export is the active transport of proteins from the cytoplasm to the exterior of the cell, or to the periplasmic compartment in Gram-negative bacteria. The sec dependent pathway is the general protein export system that transports newly synthesized proteins into or across the cell membrane. The translocation channel is formed from a conserved trimeric membrane protein complex, called the Sec61/SecY complex. The twin-arginine translocation (Tat) pathway is another protein transport system that transports folded proteins in bacteria, archaea, and chloroplasts. Many Tat systems comprise three functionally different membrane proteins, TatA, TatB, and TatC, but TatA and TatE seem to have overlapping functions, with TatA having by far the more important role.

Genes:
- secY2 (ID870_02375): accessory Sec system protein translocase subunit SecY2 [K03076]
- secY (ID870_09150): preprotein translocase subunit SecY [K03076]
- secE (ID870_10385): preprotein translocase subunit SecE [K03073]
- secG (ID870_02235): preprotein translocase subunit SecG [K03075]
- yajC (ID870_00355): preprotein translocase subunit YajC [K03210]
- yidC (ID870_01675): membrane protein insertase YidC [K03217]
- ID870_07280: membrane protein insertase YidC [K03217]
- secA (ID870_01305): preprotein translocase subunit SecA [K03070; EC 7.4.2.8]
- secA2 (ID870_02395): accessory Sec system translocase SecA2 [K03070; EC 7.4.2.8]
- ffh (ID870_04470): signal recognition particle protein [K03106; EC 3.6.5.4]
- ffs (ID870_07320): signal recognition particle sRNA small type [K01983]
- ftsY (ID870_05635): signal recognition particle-docking protein FtsY [K03110]
- lepB (ID870_01145): signal peptidase I [K03100; EC 3.4.21.89]
- lepB (ID870_04710): signal peptidase I [K03100; EC 3.4.21.89]
- ID870_02805: signal peptidase II [K03101; EC 3.4.23.36]
